# Ubiquinone and other terpenoid-quinone biosynthesis - Xanthomonas sp. CPBF 426
KEGG pathway xaz00130
Organism: Xanthomonas sp. CPBF 426 (Prokaryotes > Bacteria > other Gammaproteobacteria > Xanthomonas)
Genes are placed on KEGG's reference pathway by orthology. The organism may not use every step.
Only part of this genome's gene assignments is listed here.
Class: Metabolism > Metabolism of cofactors and vitamins

Ubiquinone (UQ), also called coenzyme Q, and plastoquinone (PQ) are electron carriers in oxidative phosphorylation and photosynthesis, respectively. The quinoid nucleus of ubiquinone is derived from the shikimate pathway; 4-hydroxybenzoate is directly formed from chorismate in bacteria, while it can be formed from either chorismate or tyrosine in yeast. The following biosynthesis of terpenoid moiety involves reactions of prenylation, decarboxylation, and three hydroxylations alternating with three methylations. The order of these reactions are somewhat different between bacteria and yeast. Phylloquinone (vitamin K1), menaquinone (vitamin K2), and tocopherol (vitamin E) are fat-soluble vitamins. Phylloquinone is a compound present in all photosynthetic plants serving as a cofactor for photosystem I-mediated electron transport. Menaquinone is an obligatory component of the electron-transfer pathway in bacteria.

## Ubiquinone biosynthesis, prokaryotes, chorismate (+ polyprenyl-PP) => ubiquinol (module M00117, partly present)
1. Chorismate <=> 4-Hydroxybenzoate. Reaction R01302.
2. 4-Hydroxybenzoate + all-trans-Polyprenyl diphosphate => 4-Hydroxy-3-polyprenylbenzoate. all-trans-Polyprenyl diphosphate + 4-Hydroxybenzoate <=> 4-Hydroxy-3-polyprenylbenzoate + Diphosphate (R05000, EC 2.5.1.39). Catalysed by 4-hydroxybenzoate polyprenyltransferase: ubiA (XSP_000408).
3. 4-Hydroxy-3-polyprenylbenzoate => 2-Polyprenylphenol. Reaction R04985.
4. 2-Polyprenylphenol => 2-Polyprenyl-6-hydroxyphenol. Reaction R08768.
5. 2-Polyprenyl-6-hydroxyphenol => 2-Polyprenyl-6-methoxyphenol. 2-Polyprenyl-6-hydroxyphenol + S-Adenosyl-L-methionine <=> 2-Polyprenyl-6-methoxyphenol + S-Adenosyl-L-homocysteine (R08769, EC 2.1.1.222). Catalysed by 2-polyprenyl-6-hydroxyphenyl methylase / 3-demethylubiquinone-9 3-methyltransferase: ubiG (XSP_002298).
6. 2-Polyprenyl-6-methoxyphenol => 2-Methoxy-6-all-trans-polyprenyl-1,4-benzoquinol. 2-Polyprenyl-6-methoxyphenol + Oxygen <=> 2-Methoxy-6-all-trans-polyprenyl-1,4-benzoquinol + H2O (R12658, EC 1.14.13.-). Catalysed by 2-octaprenyl-6-methoxyphenol hydroxylase: ubiH (XSP_000858).
7. 2-Methoxy-6-all-trans-polyprenyl-1,4-benzoquinol => 5-Methoxy-2-methyl-3-(all-trans-polyprenyl)benzene-1,4-diol. S-Adenosyl-L-methionine + 2-Methoxy-6-all-trans-polyprenyl-1,4-benzoquinol <=> S-Adenosyl-L-homocysteine + 5-Methoxy-2-methyl-3-(all-trans-polyprenyl)benzene-1,4-diol (R09737, EC 2.1.1.201). Catalysed by demethylmenaquinone methyltransferase / 2-methoxy-6-polyprenyl-1,4-benzoquinol methylase: ubiE (XSP_000666).
8. 5-Methoxy-2-methyl-3-(all-trans-polyprenyl)benzene-1,4-diol => 3-Demethylubiquinol. 5-Methoxy-2-methyl-3-(all-trans-polyprenyl)benzene-1,4-diol + Reduced acceptor + Oxygen <=> 3-Demethylubiquinol + Acceptor + H2O (R12067, EC 1.14.99.60). Catalysed by 3-demethoxyubiquinol 3-hydroxylase: XSP_000859.
9. 3-Demethylubiquinol => Ubiquinol. S-Adenosyl-L-methionine + 3-Demethylubiquinol <=> S-Adenosyl-L-homocysteine + Ubiquinol (R12657, EC 2.1.1.64). Catalysed by 2-polyprenyl-6-hydroxyphenyl methylase / 3-demethylubiquinone-9 3-methyltransferase: ubiG.

## Further reactions
* Demethylmenaquinol => Menaquinol. Demethylmenaquinol + S-Adenosyl-L-methionine <=> Menaquinol + S-Adenosyl-L-homocysteine (R09736, EC 2.1.1.163). Catalysed by demethylmenaquinone methyltransferase / 2-methoxy-6-polyprenyl-1,4-benzoquinol methylase: ubiE.
* Links 2-Polyprenyl-3-methyl-6-methoxy-1,4-benzoquinone and 2-Polyprenyl-3-methyl-5-hydroxy-6-methoxy-1,4-benzoquinone. 2-Polyprenyl-3-methyl-6-methoxy-1,4-benzoquinone + Reduced acceptor + Oxygen <=> 2-Polyprenyl-3-methyl-5-hydroxy-6-methoxy-1,4-benzoquinone + Acceptor + H2O (R08775, EC 1.14.13.-). Catalysed by 3-demethoxyubiquinol 3-hydroxylase: XSP_000859.
* 2-Polyprenyl-6-methoxyphenol + Oxygen <=> 2-Polyprenyl-6-methoxy-1,4-benzoquinone + H2O (R08773, EC 1.14.13.-). Catalysed by 2-octaprenyl-6-methoxyphenol hydroxylase: ubiH.
* 2-Polyprenyl-6-methoxy-1,4-benzoquinone + S-Adenosyl-L-methionine <=> 2-Polyprenyl-3-methyl-6-methoxy-1,4-benzoquinone + S-Adenosyl-L-homocysteine (R08774). Catalysed by demethylmenaquinone methyltransferase / 2-methoxy-6-polyprenyl-1,4-benzoquinol methylase: ubiE.
